HOT1A3_annotate_genome_nogap_model_SEED_model (wosnat/HOT1A3-model): Starch and sucrose metabolism
Organism: an organism or community that the file does not name
7 reactions and 5 genes.
The model file names no subsystems; reactions are grouped by the subsystem or pathway that their identifiers have in BiGG, VMH, KEGG or MetaCyc, so a group may be only a fragment of its pathway.

reaction | equation | compartment | EC | gene rule | PMID
rxn00022_c0: maltose glucohydrolase | H2O + Maltose -> 2 D-Glucose | cytosol_0 | 3.2.1.20 | ACZ81_RS14000 | -
rxn08127_c0: Amylomaltase (maltotetraose) | Maltose + Maltotetraose <-> D-Glucose + Maltopentaose | cytosol_0 | 2.4.1.25, 2.4.1.8, 3.2.1.20 | ACZ81_RS11720 | -
rxn08128_c0: Amylomaltase (maltopentaose) | Maltose + Maltopentaose <-> D-Glucose + Maltohexaose | cytosol_0 | 2.4.1.25, 2.4.1.8, 3.2.1.20 | ACZ81_RS11720 | -
rxn08126_c0: Amylomaltase (maltotriose) | Maltose + Amylotriose <-> D-Glucose + Maltotetraose | cytosol_0 | 2.4.1.25, 2.4.1.8, 3.2.1.20 | ACZ81_RS11720 | -
rxn00695_c0: ATP alpha D glucose 1 phosphate adenylyltransferase | ATP + Glucose-1-phosphate -> PPi + ADPglucose | cytosol_0 | 2.7.7.27 | ACZ81_RS08230 | -
rxn01215_c0: 3 phospho D glyceroyl phosphate alpha D glucose 1 phosphate 6 phosphotransferase | H+ + Glucose-1-phosphate + 1,3-Bisphospho-D-glycerate <-> 3-Phosphoglycerate + alpha-D-glucose-1,6-biphosphate | cytosol_0 | 2.7.1.106 | ACZ81_RS10020 | -
rxn00700_c0: GTP:alpha-D-glucose-1-phosphate guanylyltransferase | GTP + Glucose-1-phosphate -> PPi + GDP-glucose | cytosol_0 | 2.7.7.34 | ACZ81_RS09705 | -